# Microbial metabolism in diverse environments - Bradyrhizobium sp. BF49 (part 1 of 3)
KEGG pathway brad01120
Organism: Bradyrhizobium sp. BF49 (Prokaryotes > Bacteria > Alphaproteobacteria > Bradyrhizobium)
Derived from the reference map by orthology, which does not show that the pathway is active here.
Class: Pathway map

[Reductive pentose phosphate cycle (Calvin cycle) (module M00165, complete in this genome)]
1. CO2 + D-Ribulose 1,5-bisphosphate <=> 3-Phospho-D-glycerate. D-Ribulose 1,5-bisphosphate + CO2 + H2O <=> 2 3-Phospho-D-glycerate (R00024, EC 4.1.1.39). Catalysed by ribulose-bisphosphate carboxylase large chain: BF49_2160; ribulose-bisphosphate carboxylase small chain: BF49_2159.
2. 3-Phospho-D-glycerate <=> 3-Phospho-D-glyceroyl phosphate. ATP + 3-Phospho-D-glycerate <=> ADP + 3-Phospho-D-glyceroyl phosphate (R01512, EC 2.7.2.3). Catalysed by phosphoglycerate kinase: BF49_4300.
3. 3-Phospho-D-glyceroyl phosphate <=> D-Glyceraldehyde 3-phosphate. D-Glyceraldehyde 3-phosphate + Orthophosphate + NAD+ <=> 3-Phospho-D-glyceroyl phosphate + NADH + H+ (R01061, EC 1.2.1.12). Catalysed by glyceraldehyde 3-phosphate dehydrogenase (phosphorylating): BF49_4301.
4. D-Glyceraldehyde 3-phosphate <=> Glycerone phosphate (R01015, EC 5.3.1.1). Catalysed by triosephosphate isomerase (TIM): BF49_6739.
5. D-Glyceraldehyde 3-phosphate + Glycerone phosphate <=> D-Fructose 1,6-bisphosphate. D-Fructose 1,6-bisphosphate <=> Glycerone phosphate + D-Glyceraldehyde 3-phosphate (R01068, EC 4.1.2.13). Catalysed by fructose-bisphosphate aldolase, class I: BF49_4298; fructose-bisphosphate aldolase, class II: BF49_2161, BF49_4299.
6. D-Fructose 1,6-bisphosphate <=> D-Fructose 6-phosphate. D-Fructose 1,6-bisphosphate + H2O <=> D-Fructose 6-phosphate + Orthophosphate (R00762, EC 3.1.3.11). Catalysed by fructose-1,6-bisphosphatase I: BF49_2164; fructose-1,6-bisphosphatase II / sedoheptulose-1,7-bisphosphatase: BF49_0688.
7. D-Fructose 6-phosphate + D-Glyceraldehyde 3-phosphate <=> D-Erythrose 4-phosphate + D-Xylulose 5-phosphate (R01067, EC 2.2.1.1). Catalysed by transketolase: BF49_2162, BF49_4302, BF49_6202, BF49_6203.
8. D-Erythrose 4-phosphate + Glycerone phosphate <=> Sedoheptulose 1,7-bisphosphate. Sedoheptulose 1,7-bisphosphate <=> Glycerone phosphate + D-Erythrose 4-phosphate (R01829, EC 4.1.2.13). Catalysed by fructose-bisphosphate aldolase, class I: BF49_4298; fructose-bisphosphate aldolase, class II: BF49_2161, BF49_4299.
9. From the product of step 7: D-Erythrose 4-phosphate + D-Fructose 6-phosphate <=> Sedoheptulose 7-phosphate + D-Glyceraldehyde 3-phosphate. Sedoheptulose 7-phosphate + D-Glyceraldehyde 3-phosphate <=> D-Erythrose 4-phosphate + D-Fructose 6-phosphate (R08575, EC 2.2.1.2). Catalysed by transaldolase / glucose-6-phosphate isomerase: BF49_4894.
10. From the product of step 8: Sedoheptulose 1,7-bisphosphate <=> Sedoheptulose 7-phosphate. Sedoheptulose 1,7-bisphosphate + H2O <=> Sedoheptulose 7-phosphate + Orthophosphate (R01845, EC 3.1.3.11, 3.1.3.37). Catalysed by fructose-1,6-bisphosphatase II / sedoheptulose-1,7-bisphosphatase: BF49_0688.
11. Sedoheptulose 7-phosphate + D-Glyceraldehyde 3-phosphate <=> D-Ribose 5-phosphate + D-Xylulose 5-phosphate (R01641, EC 2.2.1.1). Catalysed by transketolase: BF49_2162, BF49_4302, BF49_6202, BF49_6203.
12. D-Ribose 5-phosphate <=> D-Ribulose 5-phosphate (R01056, EC 5.3.1.6). Catalysed by ribose 5-phosphate isomerase A: BF49_1289.
13. From the product of step 11: D-Xylulose 5-phosphate <=> D-Ribulose 5-phosphate. D-Ribulose 5-phosphate <=> D-Xylulose 5-phosphate (R01529, EC 5.1.3.1). Catalysed by ribulose-phosphate 3-epimerase: BF49_2157, BF49_5968.
14. D-Ribulose 5-phosphate <=> D-Ribulose 1,5-bisphosphate. ATP + D-Ribulose 5-phosphate <=> ADP + D-Ribulose 1,5-bisphosphate (R01523, EC 2.7.1.19). Catalysed by phosphoribulokinase: BF49_2163.

[Pentose phosphate pathway (Pentose phosphate cycle) (module M00004, complete in this genome)]
1. beta-D-Glucose 6-phosphate <=> D-Glucono-1,5-lactone 6-phosphate. beta-D-Glucose 6-phosphate + NADP+ <=> D-Glucono-1,5-lactone 6-phosphate + NADPH + H+ (R02736, EC 1.1.1.363, 1.1.1.49). Catalysed by glucose-6-phosphate 1-dehydrogenase: BF49_4892. Alternatively: beta-D-Glucose 6-phosphate + NAD+ <=> D-Glucono-1,5-lactone 6-phosphate + NADH + H+ (R10907, EC 1.1.1.363). Catalysed by glucose-6-phosphate 1-dehydrogenase: BF49_4892.
2. D-Glucono-1,5-lactone 6-phosphate <=> 6-Phospho-D-gluconate. D-Glucono-1,5-lactone 6-phosphate + H2O <=> 6-Phospho-D-gluconate (R02035, EC 3.1.1.31). Catalysed by 6-phosphogluconolactonase: BF49_4891; 6-phosphogluconolactonase: BF49_0478.
3. 6-Phospho-D-gluconate <=> D-Ribulose 5-phosphate. 6-Phospho-D-gluconate + NADP+ <=> D-Ribulose 5-phosphate + CO2 + NADPH + H+ (R01528, EC 1.1.1.44). Catalysed by 6-phosphogluconate dehydrogenase: BF49_4893. Alternatively: 6-Phospho-D-gluconate + NAD+ <=> D-Ribulose 5-phosphate + CO2 + NADH + H+ (R10221, EC 1.1.1.343). Catalysed by 6-phosphogluconate dehydrogenase: BF49_4893.
4. D-Ribulose 5-phosphate <=> D-Xylulose 5-phosphate. Reaction R01529 (BF49_2157, BF49_5968), as in step 13 of module M00165.
5. From the product of step 3: D-Ribulose 5-phosphate <=> D-Ribose 5-phosphate. Reaction R01056 (BF49_1289), as in step 12 of module M00165.
6. D-Ribose 5-phosphate + D-Xylulose 5-phosphate <=> Sedoheptulose 7-phosphate + D-Glyceraldehyde 3-phosphate. Reaction R01641 (BF49_2162, BF49_4302, BF49_6202, BF49_6203), as in step 11 of module M00165.
7. Sedoheptulose 7-phosphate + D-Glyceraldehyde 3-phosphate <=> D-Erythrose 4-phosphate + D-Fructose 6-phosphate. Reaction R08575 (BF49_4894), as in step 9 of module M00165.
8. D-Erythrose 4-phosphate + D-Xylulose 5-phosphate <=> D-Fructose 6-phosphate + D-Glyceraldehyde 3-phosphate. Reaction R01067 (BF49_2162, BF49_4302, BF49_6202, BF49_6203), as in step 7 of module M00165.
9. D-Fructose 6-phosphate <=> alpha-D-Glucose 6-phosphate. alpha-D-Glucose 6-phosphate <=> D-Fructose 6-phosphate (R13199, EC 5.3.1.9). Catalysed by transaldolase / glucose-6-phosphate isomerase: BF49_4894.
10. alpha-D-Glucose 6-phosphate <=> beta-D-Glucose 6-phosphate (R02739, EC 5.3.1.9). Catalysed by transaldolase / glucose-6-phosphate isomerase: BF49_4894.

[Denitrification, nitrate => nitrogen (module M00529, complete in this genome)]
1. Nitrate <=> Nitrite. Nitrite + Acceptor + H2O <=> Nitrate + Reduced acceptor (R00798, EC 1.7.99.-). Catalysed by assimilatory nitrate reductase catalytic subunit: BF49_1875; nitrate reductase (cytochrome): BF49_4487; nitrate reductase (cytochrome), electron transfer subunit: BF49_4486.
Alternative to step 1: Nitrate => Nitrite. 2 Ferrocytochrome + Nitrate <=> 2 Ferricytochrome + Nitrite + H2O (R03071, EC 1.9.6.1). Catalysed by nitrate reductase (cytochrome): BF49_4487.
2. Nitrite <=> Nitric oxide. Nitric oxide + H2O + Ferricytochrome c <=> Nitrite + Ferrocytochrome c + H+ (R00783, EC 1.7.2.1). Catalysed by nitrite reductase (NO-forming): BF49_4443. Alternatively: Nitric oxide + H2O + Oxidized azurin <=> Nitrite + Reduced azurin + H+ (R00785, EC 1.7.2.1). Catalysed by nitrite reductase (NO-forming): BF49_4443.
3. Nitric oxide <=> Nitrous oxide. 2 Nitric oxide + 2 Ferrocytochrome c + 2 H+ <=> Nitrous oxide + 2 Ferricytochrome c + H2O (R00294, EC 1.7.2.5). Catalysed by nitric oxide reductase subunit C: BF49_1471; nitric oxide reductase subunit B: BF49_1470.
4. Nitrous oxide <=> Nitrogen. Nitrogen + 2 Ferricytochrome c + H2O <=> Nitrous oxide + 2 Ferrocytochrome c + 2 H+ (R02804, EC 1.7.2.4). Catalysed by nitrous-oxide reductase: BF49_3793.

[Assimilatory sulfate reduction, sulfate => H2S (module M00176, complete in this genome)]
1. Sulfate <=> Adenylyl sulfate. ATP + Sulfate <=> Diphosphate + Adenylyl sulfate (R00529, EC 2.7.7.4). Catalysed by bifunctional enzyme CysN/CysC: BF49_4252; sulfate adenylyltransferase subunit 2: BF49_4253.
2. Adenylyl sulfate <=> 3'-Phosphoadenylyl sulfate. ATP + Adenylyl sulfate <=> ADP + 3'-Phosphoadenylyl sulfate (R00509, EC 2.7.1.25). Catalysed by bifunctional enzyme CysN/CysC: BF49_4252.
3. 3'-Phosphoadenylyl sulfate <=> Sulfite. Thioredoxin + 3'-Phosphoadenylyl sulfate <=> Thioredoxin disulfide + Sulfite + Adenosine 3',5'-bisphosphate (R02021, EC 1.8.4.8). Catalysed by phosphoadenosine phosphosulfate reductase: BF49_4258.
4. Sulfite <=> Hydrogen sulfide. Hydrogen sulfide + 3 NADP+ + 3 H2O <=> Sulfite + 3 NADPH + 3 H+ (R00858, EC 1.8.1.2). Catalysed by sulfite reductase (NADPH) flavoprotein alpha-component: BF49_6923; sulfite reductase (NADPH) hemoprotein beta-component: BF49_4256.

[Assimilatory nitrate reduction, nitrate => ammonia (module M00531, complete in this genome)]
1. Nitrate <=> Nitrite. Reaction R00798 (BF49_1875, BF49_4487, BF49_4486), as in step 1 of module M00529.
2. Nitrite <=> Ammonia. Ammonia + 2 H2O + 6 Oxidized ferredoxin <=> Nitrite + 6 Reduced ferredoxin + 6 H+ (R00790, EC 1.7.7.1). Catalysed by ferredoxin-nitrite reductase: BF49_6922. Alternatively: Ammonia + 3 NAD+ + 2 H2O <=> Nitrite + 3 NADH + 3 H+ (R00787, EC 1.7.1.4). Catalysed by nitrite reductase [NAD(P)H] large subunit: BF49_1876. Alternatively: Ammonia + 3 NADP+ + 2 H2O <=> Nitrite + 3 NADPH + 3 H+ (R00789, EC 1.7.1.4). Catalysed by nitrite reductase [NAD(P)H] large subunit: BF49_1876.

[Phosphate acetyltransferase-acetate kinase pathway, acetyl-CoA => acetate (module M00579, complete in this genome)]
1. Acetyl-CoA <=> Acetyl phosphate. Acetyl-CoA + Orthophosphate <=> CoA + Acetyl phosphate (R00230, EC 2.3.1.8). Catalysed by phosphate acetyltransferase: BF49_3546, BF49_5246.
2. Acetyl phosphate <=> Acetate. ATP + Acetate <=> ADP + Acetyl phosphate (R00315, EC 2.7.2.1). Catalysed by acetate kinase: BF49_2275, BF49_3547, BF49_5247.

[CAM (Crassulacean acid metabolism), dark (module M00168, complete in this genome)]
1. Phosphoenolpyruvate + CO2 <=> Oxaloacetate. Orthophosphate + Oxaloacetate <=> H2O + Phosphoenolpyruvate + CO2 (R00345, EC 4.1.1.31). Catalysed by phosphoenolpyruvate carboxylase: BF49_1737.
2. Oxaloacetate <=> (S)-Malate. (S)-Malate + NAD+ <=> Oxaloacetate + NADH + H+ (R00342, EC 1.1.1.37). Catalysed by malate dehydrogenase: BF49_0402.

[CAM (Crassulacean acid metabolism), light (module M00169, complete in this genome)]
1. (S)-Malate <=> Pyruvate + CO2. (S)-Malate + NADP+ <=> Pyruvate + CO2 + NADPH + H+ (R00216, EC 1.1.1.40). Catalysed by malate dehydrogenase (oxaloacetate-decarboxylating)(NADP+): BF49_0917, BF49_5196.
2. Pyruvate <=> Phosphoenolpyruvate. ATP + Pyruvate + Orthophosphate <=> AMP + Phosphoenolpyruvate + Diphosphate (R00206, EC 2.7.9.1). Catalysed by pyruvate, orthophosphate dikinase: BF49_2250.

[3-Hydroxypropionate bi-cycle (module M00376, partly present)]
1. Acetyl-CoA <=> Malonyl-CoA. ATP + Acetyl-CoA + HCO3- <=> ADP + Orthophosphate + Malonyl-CoA (R00742, EC 6.4.1.2). Catalysed by acetyl-CoA carboxylase, biotin carboxylase subunit: BF49_0755; acetyl-CoA carboxylase carboxyl transferase subunit alpha: BF49_0589; acetyl-CoA carboxylase carboxyl transferase subunit beta: BF49_0092; acetyl-CoA carboxylase biotin carboxyl carrier protein: BF49_0754.
2. Malonyl-CoA <=> 3-Oxopropanoate. Reaction R00740. No gene is listed for this step.
3. 3-Oxopropanoate <=> 3-Hydroxypropanoate. Reaction R09289. No gene is listed for this step.
4. 3-Hydroxypropanoate <=> 3-Hydroxypropionyl-CoA. Reaction R09286. No gene is listed for this step.
5. 3-Hydroxypropionyl-CoA <=> Propenoyl-CoA. 3-Hydroxypropionyl-CoA <=> Propenoyl-CoA + H2O (R03045, EC 4.2.1.17). Catalysed by enoyl-CoA hydratase: BF49_1656; 3-hydroxyacyl-CoA dehydrogenase / enoyl-CoA hydratase / 3-hydroxybutyryl-CoA epimerase: BF49_2373, BF49_3997.
6. Propenoyl-CoA <=> Propanoyl-CoA. Propanoyl-CoA + NADP+ <=> Propenoyl-CoA + NADPH + H+ (R00919, EC 1.3.1.-). Catalysed by acrylyl-CoA reductase (NADPH): BF49_2244.
7. Propanoyl-CoA <=> (S)-Methylmalonyl-CoA. ATP + Propanoyl-CoA + HCO3- <=> ADP + Orthophosphate + (S)-Methylmalonyl-CoA (R01859, EC 6.4.1.3). Catalysed by propionyl-CoA carboxylase alpha subunit: BF49_6363; propionyl-CoA carboxylase beta subunit: BF49_6277.
8. (S)-Methylmalonyl-CoA <=> (R)-Methylmalonyl-CoA. (R)-Methylmalonyl-CoA <=> (S)-Methylmalonyl-CoA (R02765, EC 5.1.99.1). Catalysed by methylmalonyl-CoA/ethylmalonyl-CoA epimerase: BF49_6655.
9. (R)-Methylmalonyl-CoA <=> Succinyl-CoA (R00833, EC 5.4.99.2). Catalysed by methylmalonyl-CoA mutase: BF49_1634, BF49_1637.
10. Succinyl-CoA <=> Succinate. Reaction R00406. No gene is listed for this step.
11. Succinate <=> Fumarate. Quinone + Succinate <=> Hydroquinone + Fumarate (R02164, EC 1.3.5.1). Catalysed by succinate dehydrogenase flavoprotein subunit: BF49_0338; succinate dehydrogenase iron-sulfur subunit: BF49_0337, BF49_5283; succinate dehydrogenase cytochrome b subunit: BF49_0340; succinate dehydrogenase membrane anchor subunit: BF49_0339.
12. Fumarate <=> (S)-Malate. (S)-Malate <=> Fumarate + H2O (R01082, EC 4.2.1.2). Catalysed by fumarate hydratase, class I: BF49_5845; fumarate hydratase, class II: BF49_5155.
13. (S)-Malate <=> L-Malyl-CoA. Reaction R00406. No gene is listed for this step.
14. L-Malyl-CoA <=> Acetyl-CoA + Glyoxylate (R00473, EC 4.1.3.24). Catalysed by malyl-CoA/(S)-citramalyl-CoA lyase: BF49_2901.
15. From the product of step 6: Propanoyl-CoA <=> L-erythro-3-Methylmalyl-CoA. Propanoyl-CoA + Glyoxylate <=> L-erythro-3-Methylmalyl-CoA (R00934, EC 4.1.3.24). Catalysed by malyl-CoA/(S)-citramalyl-CoA lyase: BF49_2901.
16. L-erythro-3-Methylmalyl-CoA <=> 2-Methylfumaryl-CoA. Reaction R05076. No gene is listed for this step.
17. 2-Methylfumaryl-CoA <=> 3-Methylfumaryl-CoA. Reaction R09283. No gene is listed for this step.
18. 3-Methylfumaryl-CoA <=> (3S)-Citramalyl-CoA. 3-Methylfumaryl-CoA + H2O <=> (3S)-Citramalyl-CoA (R09282, EC 4.2.1.153). Catalysed by 3-methylfumaryl-CoA hydratase: BF49_2777.
19. (3S)-Citramalyl-CoA <=> Acetyl-CoA + Pyruvate (R00237, EC 4.1.3.25). Catalysed by malyl-CoA/(S)-citramalyl-CoA lyase: BF49_2901.

[Reductive citrate cycle (Arnon-Buchanan cycle) (module M00173, partly present)]
1. Acetyl-CoA <=> Pyruvate. 2 Reduced ferredoxin + Acetyl-CoA + CO2 + 2 H+ <=> 2 Oxidized ferredoxin + Pyruvate + CoA (R01196, EC 1.2.7.11). Catalysed by 2-oxoglutarate/2-oxoacid ferredoxin oxidoreductase subunit alpha: BF49_4909; 2-oxoglutarate/2-oxoacid ferredoxin oxidoreductase subunit beta: BF49_4908.
2. Pyruvate <=> Phosphoenolpyruvate. Reaction R00206 (BF49_2250), as in step 2 of module M00169.
3. Phosphoenolpyruvate <=> Oxaloacetate. Reaction R00345 (BF49_1737), as in step 1 of module M00168.
4. Oxaloacetate <=> (S)-Malate. Reaction R00342 (BF49_0402), as in step 2 of module M00168.
5. (S)-Malate <=> Fumarate. Reaction R01082 (BF49_5845, BF49_5155), as in step 12 of module M00376.
6. Fumarate <=> Succinate. Reaction R02164 (BF49_0338, BF49_0337, BF49_5283, BF49_0340, BF49_0339), as in step 11 of module M00376.
7. Succinate <=> Succinyl-CoA. ATP + Succinate + CoA <=> ADP + Orthophosphate + Succinyl-CoA (R00405, EC 6.2.1.5). Catalysed by succinyl-CoA synthetase alpha subunit: BF49_0405; succinyl-CoA synthetase beta subunit: BF49_0403.
8. Succinyl-CoA <=> 2-Oxoglutarate. 2 Reduced ferredoxin + Succinyl-CoA + CO2 + 2 H+ <=> 2 Oxidized ferredoxin + 2-Oxoglutarate + CoA (R01197, EC 1.2.7.11, 1.2.7.3). Catalysed by 2-oxoglutarate/2-oxoacid ferredoxin oxidoreductase subunit alpha: BF49_4909; 2-oxoglutarate/2-oxoacid ferredoxin oxidoreductase subunit beta: BF49_4908.
9. 2-Oxoglutarate <=> Isocitrate. Isocitrate + NADP+ <=> 2-Oxoglutarate + CO2 + NADPH + H+ (R00267, EC 1.1.1.42). Catalysed by isocitrate dehydrogenase: BF49_5890.
10. Isocitrate <=> cis-Aconitate. Isocitrate <=> cis-Aconitate + H2O (R01900, EC 4.2.1.3). Catalysed by aconitate hydratase: BF49_0391.
11. cis-Aconitate <=> Citrate. Citrate <=> cis-Aconitate + H2O (R01325, EC 4.2.1.3). Catalysed by aconitate hydratase: BF49_0391.
12. Citrate <=> (3S)-Citryl-CoA. Reaction R01322. No gene is listed for this step.
13. (3S)-Citryl-CoA <=> Oxaloacetate + Acetyl-CoA. Reaction R00354. No gene is listed for this step.

[Formaldehyde assimilation, serine pathway (module M00346, partly present)]
1. Glycine <=> L-Serine. 5,10-Methylenetetrahydrofolate + Glycine + H2O <=> Tetrahydrofolate + L-Serine (R00945, EC 2.1.2.1). Catalysed by glycine hydroxymethyltransferase: BF49_6544.
2. L-Serine <=> Hydroxypyruvate. L-Serine + Glyoxylate <=> Hydroxypyruvate + Glycine (R00588, EC 2.6.1.45). Catalysed by alanine-glyoxylate transaminase / serine-glyoxylate transaminase / serine-pyruvate transaminase: BF49_0473, BF49_5632.
3. Hydroxypyruvate <=> D-Glycerate. D-Glycerate + NAD+ <=> Hydroxypyruvate + NADH + H+ (R01388, EC 1.1.1.26, 1.1.1.81). Catalysed by glyoxylate reductase: BF49_0069; glyoxylate/hydroxypyruvate reductase: BF49_4361, BF49_4940.
4. D-Glycerate <=> 2-Phospho-D-glycerate. D-Glycerate + ATP <=> 2-Phospho-D-glycerate + ADP (R08572, EC 2.7.1.165). Catalysed by glycerate 2-kinase: BF49_4162.
5. 2-Phospho-D-glycerate <=> Phosphoenolpyruvate. 2-Phospho-D-glycerate <=> Phosphoenolpyruvate + H2O (R00658, EC 4.2.1.11). Catalysed by enolase 1/2/3: BF49_6749.
6. Phosphoenolpyruvate <=> Oxaloacetate. Reaction R00345 (BF49_1737), as in step 1 of module M00168.
7. Oxaloacetate <=> (S)-Malate. Reaction R00342 (BF49_0402), as in step 2 of module M00168.
8. (S)-Malate <=> L-Malyl-CoA. Reaction R01256. No gene is listed for this step.
9. L-Malyl-CoA <=> Glyoxylate. Reaction R00473 (BF49_2901), as in step 14 of module M00376.
10. Glyoxylate <=> Glycine. Reaction R00588 (BF49_0473, BF49_5632), as in step 2 of module M00346.

[Ethylmalonyl pathway (module M00373, partly present)]
1. Acetyl-CoA <=> Acetoacetyl-CoA. 2 Acetyl-CoA <=> CoA + Acetoacetyl-CoA (R00238, EC 2.3.1.16, 2.3.1.9). Catalysed by acetyl-CoA C-acetyltransferase: BF49_0553, BF49_1103, BF49_1131, BF49_1756, BF49_2374, BF49_2922, BF49_3229, BF49_3996, BF49_4174, BF49_5415, BF49_6294, BF49_6453.
2. Acetoacetyl-CoA <=> (R)-3-Hydroxybutanoyl-CoA. (R)-3-Hydroxybutanoyl-CoA + NADP+ <=> Acetoacetyl-CoA + NADPH + H+ (R01977, EC 1.1.1.36). Catalysed by acetoacetyl-CoA reductase: BF49_0554.
3. (R)-3-Hydroxybutanoyl-CoA <=> Crotonoyl-CoA. Reaction R03027. No gene is listed for this step.
4. Crotonoyl-CoA <=> (2S)-Ethylmalonyl-CoA. Reaction R09291. No gene is listed for this step.
5. (2S)-Ethylmalonyl-CoA <=> (2R)-Ethylmalonyl-CoA (R09979, EC 5.1.99.1). Catalysed by methylmalonyl-CoA/ethylmalonyl-CoA epimerase: BF49_6655.
6. (2R)-Ethylmalonyl-CoA <=> (2S)-Methylsuccinyl-CoA. Reaction R09292. No gene is listed for this step.
7. (2S)-Methylsuccinyl-CoA <=> 2-Methylfumaryl-CoA. Reaction R09293. No gene is listed for this step.
8. 2-Methylfumaryl-CoA <=> L-erythro-3-Methylmalyl-CoA. Reaction R05076. No gene is listed for this step.
9. L-erythro-3-Methylmalyl-CoA <=> Propanoyl-CoA + Glyoxylate. Reaction R00934 (BF49_2901), as in step 15 of module M00376.
10. Glyoxylate <=> L-Malyl-CoA. Reaction R00473 (BF49_2901), as in step 14 of module M00376.
11. L-Malyl-CoA <=> (S)-Malate. Reaction R10612. No gene is listed for this step.
12. From the product of step 9: Propanoyl-CoA <=> (S)-Methylmalonyl-CoA. Reaction R01859 (BF49_6363, BF49_6277), as in step 7 of module M00376.
13. (S)-Methylmalonyl-CoA <=> (R)-Methylmalonyl-CoA. Reaction R02765 (BF49_6655), as in step 8 of module M00376.
14. (R)-Methylmalonyl-CoA <=> Succinyl-CoA. Reaction R00833 (BF49_1634, BF49_1637), as in step 9 of module M00376.

[Phenylacetate degradation, phenylaxetate => acetyl-CoA/succinyl-CoA (module M00878, partly present)]
1. Phenylacetic acid <=> Phenylacetyl-CoA. ATP + Phenylacetic acid + CoA <=> AMP + Diphosphate + Phenylacetyl-CoA (R02539, EC 6.2.1.30). Catalysed by phenylacetate-CoA ligase: BF49_1795.
2. Phenylacetyl-CoA <=> 2-(1,2-Epoxy-1,2-dihydrophenyl)acetyl-CoA. Phenylacetyl-CoA + Oxygen + NADPH + H+ <=> 2-(1,2-Epoxy-1,2-dihydrophenyl)acetyl-CoA + H2O + NADP+ (R09838, EC 1.14.13.149). Catalysed by ring-1,2-phenylacetyl-CoA epoxidase subunit PaaA: BF49_1801; ring-1,2-phenylacetyl-CoA epoxidase subunit PaaB: BF49_1800; ring-1,2-phenylacetyl-CoA epoxidase subunit PaaC: BF49_1799; ring-1,2-phenylacetyl-CoA epoxidase subunit PaaD: BF49_1798; ring-1,2-phenylacetyl-CoA epoxidase subunit PaaE: BF49_1797.
3. 2-(1,2-Epoxy-1,2-dihydrophenyl)acetyl-CoA <=> 2-Oxepin-2(3H)-ylideneacetyl-CoA (R09837, EC 5.3.3.18). Catalysed by 2-(1,2-epoxy-1,2-dihydrophenyl)acetyl-CoA isomerase: BF49_0635, BF49_1750.
4. 2-Oxepin-2(3H)-ylideneacetyl-CoA <=> 3-Oxo-5,6-dehydrosuberyl-CoA semialdehyde. Reaction R09836. No gene is listed for this step.
5. 3-Oxo-5,6-dehydrosuberyl-CoA semialdehyde <=> 3-Oxo-5,6-dehydrosuberyl-CoA. Reaction R09820. No gene is listed for this step.
6. 3-Oxo-5,6-dehydrosuberyl-CoA <=> 5-Carboxy-2-pentenoyl-CoA. 3-Oxo-5,6-dehydrosuberyl-CoA + CoA <=> 5-Carboxy-2-pentenoyl-CoA + Acetyl-CoA (R09839, EC 2.3.1.223). Catalysed by 2-(1,2-epoxy-1,2-dihydrophenyl)acetyl-CoA isomerase: BF49_0635, BF49_1750.
7. 5-Carboxy-2-pentenoyl-CoA <=> (3S)-3-Hydroxyadipyl-CoA. 5-Carboxy-2-pentenoyl-CoA + H2O <=> (3S)-3-Hydroxyadipyl-CoA (R06942, EC 4.2.1.17). Catalysed by enoyl-CoA hydratase: BF49_1656; 3-hydroxyacyl-CoA dehydrogenase / enoyl-CoA hydratase / 3-hydroxybutyryl-CoA epimerase: BF49_2373, BF49_3997.
8. (3S)-3-Hydroxyadipyl-CoA <=> 3-Oxoadipyl-CoA. (3S)-3-Hydroxyadipyl-CoA + NAD+ <=> 3-Oxoadipyl-CoA + NADH + H+ (R06941, EC 1.1.1.157, 1.1.1.35). Catalysed by 3-hydroxybutyryl-CoA dehydrogenase: BF49_3284, BF49_5345, BF49_5546; 3-hydroxyacyl-CoA dehydrogenase / enoyl-CoA hydratase / 3-hydroxybutyryl-CoA epimerase: BF49_2373, BF49_3997.
9. 3-Oxoadipyl-CoA <=> Succinyl-CoA. Succinyl-CoA + Acetyl-CoA <=> CoA + 3-Oxoadipyl-CoA (R00829, EC 2.3.1.16, 2.3.1.174). Catalysed by acetyl-CoA acyltransferase: BF49_2922, BF49_3229, BF49_4174; 3-oxoadipyl-CoA thiolase: BF49_7261.

[Methylcitrate cycle (module M00982, partly present)]
1. Oxaloacetate + Propanoyl-CoA <=> 2-Methylcitrate. Reaction R00931. No gene is listed for this step.
2. 2-Methylcitrate <=> 2-Methyl-trans-aconitate. Reaction R11263. No gene is listed for this step.
3. 2-Methyl-trans-aconitate <=> (Z)-But-2-ene-1,2,3-tricarboxylate. Reaction R11264. No gene is listed for this step.
Alternative to steps 2-3: 2-Methylcitrate <=> (Z)-But-2-ene-1,2,3-tricarboxylate. 2-Methylcitrate <=> (Z)-But-2-ene-1,2,3-tricarboxylate + H2O (R04424, EC 4.2.1.79). Catalysed by 2-methylcitrate dehydratase: BF49_4558, BF49_4697.
4. (Z)-But-2-ene-1,2,3-tricarboxylate <=> (2S,3R)-3-Hydroxybutane-1,2,3-tricarboxylate. (2S,3R)-3-Hydroxybutane-1,2,3-tricarboxylate <=> (Z)-But-2-ene-1,2,3-tricarboxylate + H2O (R04425, EC 4.2.1.99). Catalysed by aconitate hydratase A / 2-methylisocitrate dehydratase: BF49_0391.
5. (2S,3R)-3-Hydroxybutane-1,2,3-tricarboxylate <=> Succinate. (2S,3R)-3-Hydroxybutane-1,2,3-tricarboxylate <=> Pyruvate + Succinate (R00409, EC 4.1.3.30). Catalysed by isocitrate/methylisocitrate lyase: BF49_2345.
6. Succinate <=> Fumarate. Reaction R02164 (BF49_0338, BF49_0337, BF49_5283, BF49_0340, BF49_0339), as in step 11 of module M00376.
7. Fumarate <=> (S)-Malate. Reaction R01082 (BF49_5845, BF49_5155), as in step 12 of module M00376.
8. (S)-Malate <=> Oxaloacetate. Reaction R00342 (BF49_0402), as in step 2 of module M00168.

[Semi-phosphorylative Entner-Doudoroff pathway, gluconate => glycerate-3P (module M00308, partly present)]
1. D-Gluconic acid <=> 2-Dehydro-3-deoxy-D-gluconate. Reaction R01538. No gene is listed for this step.
2. 2-Dehydro-3-deoxy-D-gluconate <=> 2-Dehydro-3-deoxy-6-phospho-D-gluconate. ATP + 2-Dehydro-3-deoxy-D-gluconate <=> ADP + 2-Dehydro-3-deoxy-6-phospho-D-gluconate (R01541, EC 2.7.1.45). Catalysed by 2-dehydro-3-deoxygluconokinase: BF49_1133.
3. 2-Dehydro-3-deoxy-6-phospho-D-gluconate <=> D-Glyceraldehyde 3-phosphate + Pyruvate (R05605, EC 4.1.2.14). Catalysed by 2-dehydro-3-deoxyphosphogluconate aldolase / (4S)-4-hydroxy-2-oxoglutarate aldolase: BF49_1132.
4. D-Glyceraldehyde 3-phosphate <=> 3-Phospho-D-glyceroyl phosphate. Reaction R01061 (BF49_4301), as in step 3 of module M00165.
5. 3-Phospho-D-glyceroyl phosphate <=> 3-Phospho-D-glycerate. Reaction R01512 (BF49_4300), as in step 2 of module M00165.

[Homoprotocatechuate degradation, homoprotocatechuate => 2-oxohept-3-enedioate (module M00533, partly present)]
1. 3,4-Dihydroxyphenylacetate <=> 2-Hydroxy-5-carboxymethylmuconate semialdehyde. 3,4-Dihydroxyphenylacetate + Oxygen <=> 2-Hydroxy-5-carboxymethylmuconate semialdehyde (R03303, EC 1.13.11.15). Catalysed by 3,4-dihydroxyphenylacetate 2,3-dioxygenase: BF49_2116.
2. 2-Hydroxy-5-carboxymethylmuconate semialdehyde <=> 5-Carboxymethyl-2-hydroxymuconate. 2-Hydroxy-5-carboxymethylmuconate semialdehyde + NAD+ + H2O <=> 5-Carboxymethyl-2-hydroxymuconate + NADH + H+ (R04418, EC 1.2.1.60). Catalysed by 5-carboxymethyl-2-hydroxymuconic-semialdehyde dehydrogenase: BF49_1724.
3. 5-Carboxymethyl-2-hydroxymuconate <=> 5-Carboxy-2-oxohept-3-enedioate (R04379, EC 5.3.3.10). Catalysed by 5-carboxymethyl-2-hydroxymuconate isomerase: BF49_1723.
4. 5-Carboxy-2-oxohept-3-enedioate <=> 2-Hydroxyhepta-2,4-dienedioate. Reaction R04380. No gene is listed for this step.
5. 2-Hydroxyhepta-2,4-dienedioate <=> 2-Oxohept-3-enedioate. Reaction R04134. No gene is listed for this step.

[Nicotinate degradation, nicotinate => fumarate (module M00622, partly present)]
1. Nicotinate <=> 6-Hydroxynicotinate. Nicotinate + H2O + 2 Ferricytochrome <=> 6-Hydroxynicotinate + 2 Ferrocytochrome + 2 H+ (R09473, EC 1.17.2.1). Catalysed by nicotinate dehydrogenase subunit A: BF49_1225, BF49_5582; nicotinate dehydrogenase subunit B: BF49_1226.
2. 6-Hydroxynicotinate <=> 2,5-Dihydroxypyridine. Reaction R08764. No gene is listed for this step.
3. 2,5-Dihydroxypyridine <=> N-Formylmaleamic acid. 2,5-Dihydroxypyridine + Oxygen <=> N-Formylmaleamic acid (R09125, EC 1.13.11.9). Catalysed by 2,5-dihydroxypyridine 5,6-dioxygenase: BF49_5545.
4. N-Formylmaleamic acid <=> Maleamate. Reaction R09126. No gene is listed for this step.
5. Maleamate <=> Maleic acid. Reaction R03540. No gene is listed for this step.
6. Maleic acid <=> Fumarate (R01087, EC 5.2.1.1). Catalysed by maleate isomerase: BF49_1338.

[Dimethylsulfoniopropionate (DMSP) degradation, demethylation pathway, DMSP => methanethiol (module M00990, partly present)]
1. S,S-Dimethyl-beta-propiothetin <=> 3-(Methylthio)propanoate. Reaction R10333. No gene is listed for this step.
2. 3-(Methylthio)propanoate <=> 3-(Methylthio)propanoyl-CoA. ATP + 3-(Methylthio)propanoate + CoA <=> AMP + Diphosphate + 3-(Methylthio)propanoyl-CoA (R10820, EC 6.2.1.44). Catalysed by 3-(methylthio)propionyl---CoA ligase: BF49_1187, BF49_2108, BF49_6996.
3. 3-(Methylthio)propanoyl-CoA <=> 3-(Methylthio)acryloyl-CoA. 3-(Methylthio)propanoyl-CoA + Acceptor <=> 3-(Methylthio)acryloyl-CoA + Reduced acceptor (R11130, EC 1.3.99.41). Catalysed by 3-(methylsulfanyl)propanoyl-CoA dehydrogenase: BF49_2069, BF49_3995.
4. 3-(Methylthio)acryloyl-CoA <=> Methanethiol + Acetaldehyde. 3-(Methylthio)acryloyl-CoA + 2 H2O <=> Acetaldehyde + Methanethiol + CoA + CO2 (R10936, EC 4.2.1.155). Catalysed by (methylthio)acryloyl-CoA hydratase: BF49_4145.

[Catechol ortho-cleavage, catechol => 3-oxoadipate (module M00568, partly present)]
1. Catechol <=> cis,cis-Muconate. Catechol + Oxygen <=> cis,cis-Muconate (R00817, EC 1.13.11.1). Catalysed by catechol 1,2-dioxygenase: BF49_7260.
2. cis,cis-Muconate <=> (S)-5-Oxo-2,5-dihydrofuran-2-acetate. Reaction R06989. No gene is listed for this step.
3. (S)-5-Oxo-2,5-dihydrofuran-2-acetate <=> 2-Oxo-2,3-dihydrofuran-5-acetate. Reaction R06990. No gene is listed for this step.
4. 2-Oxo-2,3-dihydrofuran-5-acetate <=> 3-Oxoadipate. 2-Oxo-2,3-dihydrofuran-5-acetate + H2O <=> 3-Oxoadipate (R02991, EC 3.1.1.24). Catalysed by 3-oxoadipate enol-lactonase: BF49_5253, BF49_5981.

[Further reactions]
Crotonoyl-CoA <=> (S)-3-Hydroxybutanoyl-CoA. (S)-3-Hydroxybutanoyl-CoA <=> Crotonoyl-CoA + H2O (R03026, EC 4.2.1.17). Catalysed by enoyl-CoA hydratase: BF49_1656; 3-hydroxyacyl-CoA dehydrogenase / enoyl-CoA hydratase / 3-hydroxybutyryl-CoA epimerase: BF49_2373, BF49_3997.
(S)-3-Hydroxybutanoyl-CoA <=> Acetoacetyl-CoA. (S)-3-Hydroxybutanoyl-CoA + NAD+ <=> Acetoacetyl-CoA + NADH + H+ (R01975, EC 1.1.1.35). Catalysed by 3-hydroxyacyl-CoA dehydrogenase / enoyl-CoA hydratase / 3-hydroxybutyryl-CoA epimerase: BF49_2373, BF49_3997; 3-hydroxyacyl-CoA dehydrogenase: BF49_4171.
Catechol <=> 2-Hydroxymuconate semialdehyde. Catechol + Oxygen <=> 2-Hydroxymuconate semialdehyde (R00816, EC 1.13.11.2). Catalysed by catechol 2,3-dioxygenase: BF49_2811, BF49_7169.
